gapfilled_cpd00048_c0 (C-CoMP-STC/GEM-mit1002): Porphyrin and chlorophyll metabolism
Organism: an organism or community that the file does not name
19 reactions and 18 genes.
The model file names no subsystems; reactions are grouped by the subsystem or pathway that their identifiers have in BiGG, VMH, KEGG or MetaCyc, so a group may be only a fragment of its pathway.

1. Uroporphyrinogen I carboxy-lyase (rxn03384_c0), EC 4.1.1.37
   4 H+ + UroporphyrinogenI => 4 CO2 + CoproporphyrinogenI  (cytosol)
   Genes: 3675

2. ATP:cob(I)yrinic acid-a,c-diamide Cobeta-adenosyltransferase (rxn03535_c0), EC 2.5.1.17
   ATP + H+ + Cob(I)yrinate diamide => Triphosphate + Adenosyl cobyrinate diamide  (cytosol)
   Genes: 1579

3. 5-aminolevulinate hydro-lyase (adding 5-aminolevulinate and cyclizing; porphobilinogen-forming) (rxn00029_c0), EC 4.2.1.24
   2 5-Aminolevulinate => 2 H2O + H+ + Porphobilinogen  (cytosol)
   Genes: 496

4. porphobilinogen:(4-[2-carboxyethyl]-3-[carboxymethyl]pyrrol-2-yl)methyltransferase (hydrolysing) (rxn00060_c0), EC 2.5.1.61, 4.3.1.8
   H2O + 4 Porphobilinogen => 4 NH3 + Hydroxymethylbilane  (cytosol)
   Genes: 96

5. Hydroxymethylbilane hydro-lyase(cyclizing) (rxn02264_c0), EC 4.2.1.75
   Hydroxymethylbilane <=> H2O + UroporphyrinogenIII  (cytosol)
   Genes: 95

6. Uroporphyrinogen-III carboxy-lyase (rxn02288_c0), EC 4.1.1.37
   4 H+ + UroporphyrinogenIII => 4 CO2 + CoproporphyrinogenIII  (cytosol)
   Genes: 3675

7. coproporphyrinogen-III:S-adenosyl-L-methionine oxidoreductase(decarboxylating) (rxn04704_c0), EC 1.3.98.3, 1.3.99.22
   2 S-Adenosyl-L-methionine + CoproporphyrinogenIII => 2 CO2 + 2 L-Methionine + ProtoporphyrinogenIX + 2 5'-Deoxyadenosine  (cytosol)
   Genes: 2239

8. Coproporphyrinogen:oxygen oxidoreductase(decarboxylating) (rxn02303_c0), EC 1.3.3.3
   O2 + 2 H+ + CoproporphyrinogenIII => 2 H2O + 2 CO2 + ProtoporphyrinogenIX  (cytosol)
   Genes: 25

9. S-Adenosyl-L-methionine:uroporphyrin-III C-methyltransferase (rxn02774_c0), EC 1.3.1.76
   NAD + Precorrin 2 <=> NADH + 2 H+ + Sirohydrochlorin  (cytosol)
   Genes: 645 or 682

10. S-Adenosyl-L-methionine:uroporphyrin-III C-methyltransferase (rxn02056_c0), EC 4.99.1.4
   2 H+ + Siroheme <=> Sirohydrochlorin + Fe2+  (cytosol)
   Genes: 645 or 682

11. Fe(II):oxygen oxidoreductase (rxn00056_c0), EC 1.16.3.1
   O2 + 4 H+ + 4 Fe2+ => 2 H2O + 4 fe3  (cytosol)
   Genes: 2046 or 2048 or 2047

12. protoheme ferro-lyase (protoporphyrin-forming) (rxn00224_c0), EC 4.99.1.1
   Protoporphyrin + Fe2+ <=> Heme + 2 H+  (cytosol)
   Genes: 3662

13. protoheme IX farnesyltransferase (rxn05120_c0), EC 2.5.1.-
   H2O + Heme + Farnesyldiphosphate => PPi + H+ + hemeO  (cytosol)
   Genes: 3906 or 3804

14. (S)-4-Amino-5-oxopentanoate 4,5-aminomutase (rxn01629_c0), EC 5.4.3.8
   5-Aminolevulinate <=> L-Glutamate1-semialdehyde  (cytosol)
   Genes: 405

15. L-glutamate-semialdehyde: NADP+ oxidoreductase(L-glutamyl-tRNA(Glu)-forming) (rxn06591_c0), EC 1.2.1.70
   NADPH + H+ + L-Glutamyl-tRNA-Glu <=> NADP + L-Glutamate1-semialdehyde + tRNA-Glu  (cytosol)
   Genes: 1451

16. L-Glutamate:tRNA(Glu) ligase (AMP-forming) (rxn06937_c0), EC 6.1.1.17, 6.1.1.24
   ATP + L-Glutamate + tRNA-Glu => PPi + AMP + H+ + L-Glutamyl-tRNA-Glu  (cytosol)
   Genes: 1354

17. ATP:cobinamide Cobeta-adenosyltransferase (rxn05029_c0), EC 2.5.1.17
   ATP + H+ + Cobinamide => Triphosphate + Adenosyl cobinamide  (cytosol)
   Genes: 1579

18. ATP:cob(I)alamin Co-beta-adenosyltransferase (rxn01084_c0), EC 2.5.1.17
   ATP + Cbl => Calomide + Triphosphate  (cytosol)
   Genes: 1579

19. 7(1)-hydroxychlorophyll-a:NAD+ oxidoreductase (rxn15939_c0), EC 1.1.1.294
   NAD + 7(1)-Hydroxychlorophyll a => NADH + H+ + Chlorophyll b  (cytosol)

Genes: 3675, 96, 95, 1579, 1354, 3906, 3804, 496, 645, 682, 405, 2239, 25, 2046, 2048, 2047, 1451, 3662